Starch and sucrose metabolism in Ruminococcus callidus ATCC 27760
Subsystem of 411473.3 (emmamglass/ProbioticsAndWomensHealth), a genome-scale metabolic model of Ruminococcus callidus ATCC 27760. It holds 16 reactions and 27 genes.
The model file names no subsystems; reactions are grouped by the subsystem or pathway that their identifiers have in BiGG, VMH, KEGG or MetaCyc, so a group may be only a fragment of its pathway.
Gene identifiers with a prefix, such as lrt:LRI_0935, appear to be sequence matches in KEGG and can belong to other species.

- Maltose + H2O <=> 2 ALPHA-D-GLUCOSE in the cytosol. maltose glucohydrolase (EC 3.2.1.20), encoded by lrt:LRI_0935 or rch:RUM_16530.
- H2O + Sucrose <=> FRUCTOSE + ALPHA-D-GLUCOSE in the cytosol. R06088 (EC 3.2.1.20, 3.2.1.26, 3.2.1.48), encoded by lrt:LRI_0935 or cew:EKH84_03130 or rch:RUM_16530 or bhan:CGC63_15050.
- ATP + FRUCTOSE <=> ADP + H+ + 6-O-phosphonato-beta-D-fructofuranose in the cytosol. Hexokinase (EC 2.7.1.1, 2.7.1.4), encoded by blab:EYS05_09105 or rob:CK5_23610.
- D-Glucoside + H2O <=> D-Glucose + ROH in the cytosol. D-Glucoside glucohydrolase (EC 3.2.1.21), encoded by anr:Ana3638_22670 or noa:BKM31_32915 or rch:RUM_10120 or acel:acsn021_34360.
- CELB + H2O <=> 2 beta-D-Glucose in the cytosol. Cellobiose Glucohydrolase (EC 3.2.1.21), encoded by anr:Ana3638_22670 or noa:BKM31_32915 or rch:RUM_10120 or acel:acsn021_34360.
- Glucose-1-phosphate + beta-D-Glucose => beta-Cellobiose + Phosphate in the cytosol. Cellobiose:Phosphate Alpha-D-Glucosyltransferase (EC 2.4.1.20), encoded by rus:RBI_I01779.
- Maltose + Protein N-pros-phosphohistidine <=> maltose-6-phosphate + Protein histidine in the cytosol. Protein-N(pai)-phosphohistidine:sugar N(pai)-phosphotransferase (EC 2.7.1.69), encoded by eha:Ethha_0722.
- TRHL + Protein N-pros-phosphohistidine <=> Trehalose 6-phosphate + Protein histidine in the cytosol. rxn11965 (EC 2.7.1.69), encoded by eha:Ethha_0722.
- Sucrose + Protein N-pros-phosphohistidine <=> 6-Phosphosucrose + Protein histidine in the cytosol. R06212 (EC 2.7.1.69), encoded by cew:EKH84_03125 or bon:A361_16000.
- 6-Phosphosucrose + H2O <=> D-glucose-6-phosphate + D-Fructose in the cytosol. Beta-Fructofuranosidase (EC 3.2.1.26), encoded by cew:EKH84_03130 or bhan:CGC63_15050.
- Phosphate + Sucrose <=> D-Fructose + Glucose-1-phosphate in the cytosol. Sucrose:Phosphate Alpha-D-Glucosyltransferase (EC 2.4.1.7), encoded by cbut:ATN24_14760.
- Glucose-1-phosphate + ATP => ADPglucose + PPi in the cytosol. Adenosine Diphosphate Glucose Pyrophosphorylase (EC 2.7.7.27), encoded by rch:RUM_06290 or rch:RUM_06300.
- Amylose + Glucose-1-phosphate <=> Starch + Phosphate in the cytosol. 1,4-alpha-D-Glucan:orthophosphate alpha-D-glucosyltransferase (EC 2.4.1.1), encoded by ral:Rumal_0289 or rch:RUM_23270 or let:O77CONTIG1_04657 or rch:RUM_22330.
- Maltose <=> TRHL in the cytosol. Maltose alpha-D-glucosylmutase (EC 5.4.99.16), encoded by ccb:Clocel_4279.
- beta-D-Glucose 1-phosphate <=> beta-D-Glucose 6-phosphate in the cytosol. beta-D-Glucose 1-phosphate 1,6-phosphomutase (EC 5.4.2.6), encoded by aarg:Aargi30884_05980 or metu:GNH96_04160 or cbei:LF65_01915 or cdy:F3K33_08785.
- H+ + UDPglucuronate => UDP-xylose + CO2 in the cytosol. Udp-Glucuronate Decarboxylase (EC 4.1.1.35), encoded by bhu:bhn_I0809.

Genes: lrt:LRI_0935, rch:RUM_16530, cew:EKH84_03130, bhan:CGC63_15050, rch:RUM_06290, rch:RUM_06300, anr:Ana3638_22670, noa:BKM31_32915, rch:RUM_10120, acel:acsn021_34360, blab:EYS05_09105, rob:CK5_23610, ral:Rumal_0289, rch:RUM_23270, let:O77CONTIG1_04657, rch:RUM_22330, eha:Ethha_0722, rus:RBI_I01779, ccb:Clocel_4279, cew:EKH84_03125, bon:A361_16000, aarg:Aargi30884_05980, metu:GNH96_04160, cbei:LF65_01915, cdy:F3K33_08785, bhu:bhn_I0809, cbut:ATN24_14760